A KEGG organism pathway
Organism: Burkholderia mallei FMH 23344 (Prokaryotes > Bacteria > Betaproteobacteria > Burkholderia)
Genes are placed on KEGG's reference pathway by orthology. The organism may not use every step.

Reaction sequence 1 (genes listed for only part of it)
1) Tetrahydrofolate <=> 5,10-Methylenetetrahydrofolate. 5,10-Methylenetetrahydrofolate + Glycine + H2O <=> Tetrahydrofolate + L-Serine (R00945, EC 2.1.2.1). Catalysed by glycine hydroxymethyltransferase: DM51_1733, glyA2 (DM51_4196).
2) 5,10-Methylenetetrahydrofolate <=> 5,10-Methenyltetrahydrofolate. 5,10-Methylenetetrahydrofolate + NADP+ <=> 5,10-Methenyltetrahydrofolate + NADPH (R01220, EC 1.5.1.5). Catalysed by methylenetetrahydrofolate dehydrogenase (NADP+) / methenyltetrahydrofolate cyclohydrolase: DM51_1413.
3) 5,10-Methenyltetrahydrofolate <=> 10-Formyltetrahydrofolate. 5,10-Methenyltetrahydrofolate + H2O <=> 10-Formyltetrahydrofolate + H+ (R01655, EC 3.5.4.9). Catalysed by methylenetetrahydrofolate dehydrogenase (NADP+) / methenyltetrahydrofolate cyclohydrolase: DM51_1413.
4) 10-Formyltetrahydrofolate <=> Tetrahydrofolate. Reaction R00943. No gene is listed for this step.

Further reactions
* 5-Methyltetrahydrofolate <=> Tetrahydrofolate. 5-Methyltetrahydrofolate + L-Homocysteine <=> Tetrahydrofolate + L-Methionine (R00946, EC 2.1.1.13). Catalysed by 5-methyltetrahydrofolate--homocysteine methyltransferase: DM51_3061, metH (DM51_3062).
* Tetrahydrofolate <=> 5,10-Methylenetetrahydrofolate. [Protein]-S8-aminomethyldihydrolipoyllysine + Tetrahydrofolate <=> Dihydrolipoylprotein + 5,10-Methylenetetrahydrofolate + Ammonia (R04125, EC 2.1.2.10). Catalysed by glycine cleavage system T protein (aminomethyltransferase): gcvT (DM51_2606).
* 5,10-Methylenetetrahydrofolate <=> Dihydrofolate. dUMP + 5,10-Methylenetetrahydrofolate <=> Dihydrofolate + dTMP (R02101, EC 2.1.1.45). Catalysed by thymidylate synthase: thyA (DM51_174).
* Dihydrofolate <=> Tetrahydrofolate. Tetrahydrofolate + NAD+ <=> Dihydrofolate + NADH + H+ (R00936, EC 1.5.1.3). Catalysed by dihydrofolate reductase: DM51_180.
* Dihydrofolate <=> Tetrahydrofolate. Tetrahydrofolate + NADP+ <=> Dihydrofolate + NADPH + H+ (R00939, EC 1.5.1.3). Catalysed by dihydrofolate reductase: DM51_180.
* 5,10-Methylenetetrahydrofolate => 5-Methyltetrahydrofolate. 5-Methyltetrahydrofolate + NAD+ <=> 5,10-Methylenetetrahydrofolate + NADH + H+ (R07168, EC 1.5.1.54). Catalysed by methylenetetrahydrofolate reductase (NADH): metF (DM51_2457).
* 5,10-Methenyltetrahydrofolate => Folinic acid. Folinic acid <=> 5,10-Methenyltetrahydrofolate + H2O (R02300, EC 2.1.2.10). Catalysed by glycine cleavage system T protein (aminomethyltransferase): gcvT.
* Folinic acid => 5,10-Methenyltetrahydrofolate. ATP + Folinic acid + H+ <=> ADP + Orthophosphate + 5,10-Methenyltetrahydrofolate (R02301, EC 6.3.3.2). Catalysed by 5-formyltetrahydrofolate cyclo-ligase: DM51_2910.
* 5,10-Methenyltetrahydrofolate => Tetrahydrofolate. 5'-Phosphoribosylglycinamide + 5,10-Methenyltetrahydrofolate + H2O <=> 5'-Phosphoribosyl-N-formylglycinamide + Tetrahydrofolate (R04326, EC 2.1.2.2). Catalysed by phosphoribosylglycinamide formyltransferase 1: purN (DM51_1885).
* 10-Formyltetrahydrofolate => Tetrahydrofolate. 10-Formyltetrahydrofolate + H2O <=> Formate + Tetrahydrofolate (R00944, EC 3.5.1.10). Catalysed by formyltetrahydrofolate deformylase: purU (DM51_2694), purU (DM51_4207).
* 10-Formyltetrahydrofolate => Tetrahydrofolate. L-Methionyl-tRNA + 10-Formyltetrahydrofolate <=> Tetrahydrofolate + N-Formylmethionyl-tRNA (R03940, EC 2.1.2.9). Catalysed by methionyl-tRNA formyltransferase: DM51_1105, fmt (DM51_3121).
* 10-Formyltetrahydrofolate <=> Tetrahydrofolate. 10-Formyltetrahydrofolate + 5'-Phosphoribosylglycinamide <=> Tetrahydrofolate + 5'-Phosphoribosyl-N-formylglycinamide (R04325, EC 2.1.2.2). Catalysed by phosphoribosylglycinamide formyltransferase 1: purN.
* 10-Formyltetrahydrofolate <=> Tetrahydrofolate. 10-Formyltetrahydrofolate + 1-(5'-Phosphoribosyl)-5-amino-4-imidazolecarboxamide <=> Tetrahydrofolate + 1-(5'-Phosphoribosyl)-5-formamido-4-imidazolecarboxamide (R04560, EC 2.1.2.3). Catalysed by phosphoribosylaminoimidazolecarboxamide formyltransferase / IMP cyclohydrolase: purH (DM51_1997).
* Folate => Tetrahydrofolate. Tetrahydrofolate + 2 NAD+ <=> Folate + 2 NADH + 2 H+ (R00937, EC 1.5.1.3). Catalysed by dihydrofolate reductase: DM51_180.
* Folate => Tetrahydrofolate. Tetrahydrofolate + 2 NADP+ <=> Folate + 2 NADPH + 2 H+ (R00940, EC 1.5.1.3). Catalysed by dihydrofolate reductase: DM51_180.
* Folate <=> Dihydrofolate. Dihydrofolate + NAD+ <=> Folate + NADH + H+ (R02235, EC 1.5.1.3). Catalysed by dihydrofolate reductase: DM51_180.
* Folate <=> Dihydrofolate. Dihydrofolate + NADP+ <=> Folate + NADPH + H+ (R02236, EC 1.5.1.3). Catalysed by dihydrofolate reductase: DM51_180.

This pathway is One carbon pool by folate - Burkholderia mallei FMH 23344.
KEGG pathway bmaf00670
Class: Metabolism > Metabolism of cofactors and vitamins

Modules complete in this genome
* Tetrahydrofolate biosynthesis, GTP => THF (M00126)
* Betaine biosynthesis, choline => betaine (M00555)
* Glycine cleavage system (M00621)
